One subsystem of 1308.1128 (emmamglass/ProbioticsAndWomensHealth), a genome-scale metabolic model of Streptococcus thermophilus: 27 reactions and 34 genes.
The model file names no subsystems; reactions are grouped by the subsystem or pathway that their identifiers have in BiGG, VMH, KEGG or MetaCyc, so a group may be only a fragment of its pathway.
Gene identifiers with a prefix, such as stl:stu1280, appear to be sequence matches in KEGG and can belong to other species.

1. 3-Mercaptolactate:NAD+ oxidoreductase, EC 1.1.1.27
   3-Mercaptolactate + NAD <-> Mercaptopyruvate + NADH + H+  (cytosol)
   Genes: stl:stu1280 or stc:str0644

2. CGT, EC 2.6.1.1, 2.6.1.3
   L-Glutamate + Mercaptopyruvate <-> 2-Oxoglutarate + L-Cysteine  (cytosol)
   Genes: barb:AOA66_0838

3. 2-keto-4-methylthiobutyrate transamination, EC 2.6.1.5, 2.6.1.57
   4-methylthio 2-oxobutyrate + L-Glutamate <-> 2-Oxoglutarate + L-Methionine  (cytosol)
   Genes: mdv:C5Q96_00430 or stc:str0463

4. L-Cysteate:2-oxoglutarate aminotransferase, EC 2.6.1.1
   L-Cysteate + 2-Oxoglutarate <-> 3-Sulfopyruvate + L-Glutamate  (cytosol)
   Genes: barb:AOA66_0838

5. 3-Sulfino-L-Alanine:2-Oxoglutarate Aminotransferase, EC 2.6.1.1
   3-Sulfinoalanine + 2-Oxoglutarate <-> 3-Sulfinopyruvate + L-Glutamate  (cytosol)
   Genes: barb:AOA66_0838

6. Methionine Adenosyltransferase, EC 2.5.1.6
   H2O + ATP + L-Methionine -> Phosphate + PPi + S-Adenosyl-L-methionine + H+  (cytosol)
   Genes: ste:STER_1135

7. S-Adenosyl-L-methionine:L-homocysteine S-methyltransferase, EC 2.1.1.10
   S-Adenosyl-L-methionine + Homocysteine -> S-Adenosyl-homocysteine + L-Methionine + H+  (cytosol)
   Genes: stl:stu0584

8. DNA (cytosine-5-)-methyltransferase, EC 2.1.1.37
   DNA cytosine + S-Adenosyl-L-methionine <-> DNA 5-methylcytosine + S-Adenosyl-homocysteine + H+  (cytosol)
   Genes: mbh:MMB_0688 or rto:RTO_14860 or ank:AnaeK_3948

9. S-Adenosyl-L-homocysteine homocysteinylribohydrolase, EC 3.2.2.9
   H2O + S-Adenosyl-homocysteine <-> S-Ribosylhomocysteine + Adenine  (cytosol)
   Genes: stc:str0566 or bfm:BP422_16595

10. 5'-methylthioadenosine nucleosidase, EC 3.2.2.16, 3.2.2.9
   5-Methylthioadenosine + H2O <-> 5-Methylthio-D-ribose + Adenine  (cytosol)
   Genes: stc:str0566 or bfm:BP422_16595

11. S-(5-deoxy-D-ribos-5-yl)-L-homocysteine homocysteine-lyase[(4S)-4,5-dihydroxypentan-2,3-dione-forming], EC 4.4.1.21
   S-Ribosylhomocysteine -> N-(3-Oxododecanoyl)homoserine lactone + Homocysteine  (cytosol)
   Genes: stc:str0394

12. 5-Methyltetrahydropteroyltriglutamate---Homocysteine S-Methyltransferase, EC 2.1.1.14
   5-Methyltetrahydropteroyltri-L-glutamate + Homocysteine -> L-Methionine + Tetrahydropteroyltri-L-glutamate  (cytosol)
   Genes: stj:SALIVA_1177 or stc:str0785 or ssr:SALIVB_2096 or stu:STH8232_1106 or stc:str1972

13. L-methionine:oxidized-thioredoxin S-oxidoreductase, EC 1.8.4.13, 1.8.4.14
   H2O + L-Methionine + trdox <-> L-Methionine S-oxide + trdrd  (cytosol)
   Genes: stl:stu1175

14. 5-Methyltetrahydrofolate:L-homocysteine S-methyltransferase, EC 2.1.1.13
   Homocysteine + 5-Methyltetrahydrofolate <-> L-Methionine + Tetrahydrofolate  (cytosol)
   Genes: daa:AKL17_2636

15. ADENOSYLHOMOCYSTEINASE-RXN, EC 3.3.1.1
   H2O + S-Adenosyl-homocysteine <-> Homocysteine + Adenosine  (cytosol)
   Genes: stl:stu0293

16. O-Acetyl-L-Homoserine Succinate-Lyase (Adding Cysteine), EC 2.5.1.48
   L-Cysteine + O-Acetyl-L-homoserine -> Acetate + H+ + Cystathionine  (cytosol)
   Genes: stc:str0352

17. O-Succinylhomoserine (Thiol)-Lyase, EC 2.5.1.48, 4.2.99.9
   L-Cysteine + O-Succinyl-L-homoserine -> (2R)-2-azaniumyl-4-{[(2R)-2-azaniumyl-2-carboxylatoethyl]sulfanyl}butanoate + Succinate + H+  (cytosol)
   Genes: stc:str0352

18. Beta-cystathionase, EC 4.4.1.8
   H2O + (2R)-2-azaniumyl-4-{[(2R)-2-azaniumyl-2-carboxylatoethyl]sulfanyl}butanoate -> NH3 + Pyruvate + Homocysteine  (cytosol)
   Genes: stc:str0847 or ste:STER_0391 or tta:Theth_1508

19. L-Cystine L-Cysteine-Lyase (Deaminating), EC 4.4.1.1, 4.4.1.8
   L-Cystine + H2O <-> Thiocysteine + NH3 + Pyruvate  (cytosol)
   Genes: stc:str0847 or ste:STER_0391 or tta:Theth_1508

20. L-Cysteine Hydrogen-Sulfide-Lyase (Deaminating; Pyruvate-Forming), EC 4.1.99.1, 4.4.1.1, 4.4.1.28
   H2O + L-Cysteine -> NH3 + Pyruvate + H+ + H2S  (cytosol)
   Genes: stc:str0847 or ste:STER_0391 or tta:Theth_1508

21. O-Acetyl-L-Homoserine:Hydrogen Sulfide S-(3-Amino-3-Carboxypropyl)Transferase, EC 2.5.1.49, 4.2.99.10
   H2S + O-Acetyl-L-homoserine -> Acetate + Homocysteine  (cytosol)
   Genes: sths:AVT04_00235

22. Cysteine Synthase, EC 2.5.1.47, 2.5.1.65
   H2S + O-Acetyl-L-serine -> Acetate + L-Cysteine  (cytosol)
   Genes: sths:AVT04_03065 or stc:str0846

23. Serine Acetyltransferase, EC 2.3.1.30
   L-Serine + Acetyl-CoA <-> O-Acetyl-L-serine + CoA  (cytosol)
   Genes: ste:STER_0116 or mpl:Mpal_1220 or stl:stu0848

24. Homoserine O-Succinyltransferase, EC 2.3.1.46
   Succinyl-CoA + L-Homoserine -> O-Succinyl-L-homoserine + CoA  (cytosol)
   Genes: stl:stu1222

25. METBALT-RXN, EC 2.5.1.48, 4.3.1.-
   H2O + O-Succinyl-L-homoserine -> NH3 + Succinate + H+ + 2-Oxobutyrate  (cytosol)
   Genes: stc:str0352

26. Acetyl-CoA:L-homoserine O-acetyltransferase, EC 2.3.1.31
   Acetyl-CoA + L-Homoserine -> O-Acetyl-L-homoserine + CoA  (cytosol)
   Genes: stl:stu1222

27. L-Serine hydro-lyase (deaminating), EC 4.3.1.17
   L-Serine <-> Dehydroalanine + H2O  (cytosol)
   Genes: sths:AVT04_08300 or stl:stu1317

Subsystem: Cysteine and methionine metabolism